A KEGG organism pathway
Organism: Escherichia coli O157:H7 EDL933 (EHEC) (Prokaryotes > Bacteria > Enterobacteria > Escherichia)
The steps and any description are KEGG's general ones. This genome's genes are matched to them by orthology.

[Genes]
- nth (Z2644): endonuclease III; specific for apurinic and/or apyrimidinic sites [K10773; EC 3.2.2.-, 4.2.99.18]
- ung (Z3864): uracil-DNA-glycosylase [K03648; EC 3.2.2.27]
- mutY (Z4306): adenine glycosylase; G.C --> T.A transversions [K03575; EC 3.2.2.31]
- mutM (Z5059): formamidopyrimidine DNA glycosylase [K10563; EC 3.2.2.23, 4.2.99.18]
- nei (Z0865): endonuclease VIII and DNA N-glycosylase with an AP lyase activity [K05522; EC 3.2.2.-, 4.2.99.18]
- alkA (Z3237): 3-methyl-adenine DNA glycosylase II, inducible [K01247; EC 3.2.2.21]
- tag (Z4974): 3-methyladenine DNA glycosylase I [K01246; EC 3.2.2.20]
- ygjF (Z4421): orf, hypothetical protein [K03649; EC 3.2.2.28]
- xthA (Z2781): exonuclease III [K01142; EC 3.1.11.2]
- nfo (Z3416): endonuclease IV [K01151; EC 3.1.21.2]
- polA (Z5398): DNA polymerase I [K02335; EC 2.7.7.7]
- recJ (Z4230): ssDNA exonuclease, 5' --> 3' specific [K07462; EC 3.1.-.-]
- lig (Z3677): DNA ligase [K01972; EC 6.5.1.2]
- yicF (Z5073): putative enzyme [K01972; EC 6.5.1.2]

Name of this pathway: Base excision repair - Escherichia coli O157:H7 EDL933 (EHEC)
KEGG pathway ece03410
Class: Genetic Information Processing > Replication and repair
